One subsystem of AGORA2 Streptococcus pyogenes MGAS8232, a genome-scale metabolic model of Streptococcus pyogenes MGAS8232, version 2.01: 4 reactions and 5 genes.

1. Acetoacetyl Coenzyme A:Acetate Coa-Transferase, EC 6.2.1.16
   Acetoacetate + ATP + CoA -> Acetoacetyl-CoA + AMP + Diphosphate  (cytosol)
   Genes: SPYM18_RS02560 and unknown gene

2. 2-Oxobutanoate formate lyase, EC 2.3.1.54
   2-Oxobutanoate + CoA -> Formate + Propanoyl-CoA  (cytosol)
   Genes: SPYM18_RS08245 or SPYM18_RS09040

3. Phosphate acetyltransferase, EC 2.3.1.8
   phosphate + Propanoyl-CoA -> CoA + Propanoyl phosphate  (cytosol)
   Genes: SPYM18_RS04700

4. Propionate kinase, EC 2.7.2.1
   ADP + Propanoyl phosphate <-> ATP + Propionate  (cytosol)
   Genes: SPYM18_RS00685

Genes: SPYM18_RS02560, SPYM18_RS08245, SPYM18_RS09040, SPYM18_RS00685, SPYM18_RS04700

Subsystem: Propanoate metabolism